One subsystem of 33038.0 (lanl/friendlyNets), a genome-scale metabolic model of Mediterraneibacter gnavus: 4 reactions and 4 genes.
The model file names no subsystems; reactions are grouped by the subsystem or pathway that their identifiers have in BiGG, VMH, KEGG or MetaCyc, so a group may be only a fragment of its pathway.

1. 2,5-Diaminopyrimidine nucleoside triphosphate mutase, EC 3.5.4.16
   2,5-Diaminopyrimidine nucleoside triphosphate ⇌ 2,5-Diamino-6-(5'-triphosphoryl-3',4'-trihydroxy-2'-oxopentyl)- amino-4-oxopyrimidine  (cytosol)
   Genes: QRT29473.1 or QRT29474.1

2. 2-Amino-4-hydroxy-6-(erythro-1,2,3-trihydroxypropyl) dihydropteridine triphosphate hydrolase, EC 3.5.4.16
   2,5-Diamino-6-(5'-triphosphoryl-3',4'-trihydroxy-2'-oxopentyl)- amino-4-oxopyrimidine → 7,8-Dihydroneopterin 3'-triphosphate + H2O  (cytosol)
   Genes: QRT31391.1

3. 7,8-dihydropteroate:L-glutamate ligase (ADP-forming), EC 6.3.2.12, 6.3.2.17
   Dihydropteroate + ATP + L-Glutamate → ADP + Phosphate + H+ + Dihydrofolate  (cytosol)
   Genes: QRT30852.1 and QRT30852.1

4. Tetrahydrofolate:L-glutamate gamma-ligase (ADP-forming), EC 6.3.2.17
   ATP + L-Glutamate + Tetrahydrofolate → THF-L-glutamate + ADP + Phosphate + H+  (cytosol)
   Genes: QRT30852.1

Subsystem: Folate biosynthesis